One subsystem of PV4_base (Unsaif/metabolic_modelling_advancements), a genome-scale metabolic model of an organism or community that the file does not name: 7 reactions and 10 genes.
The model file names no subsystems; reactions are grouped by the subsystem or pathway that their identifiers have in BiGG, VMH, KEGG or MetaCyc, so a group may be only a fragment of its pathway.

1. Isocitrate lyase, EC 4.1.3.1
   Isocitrate => Glyoxylate + Succinate  (cytosol)
   Genes: WP_041406525.1

2. Malate synthase, EC 2.3.3.9
   Acetyl-CoA + Glyoxylate + H2O => Coenzyme A + H+ + L-Malate  (cytosol)
   Genes: WP_011865077.1 or WP_011866356.1

3. Malic enzyme (NAD), EC 1.1.1.39
   L-Malate + Nicotinamide adenine dinucleotide => CO2 + Nicotinamide adenine dinucleotide - reduced + Pyruvate  (cytosol)
   Genes: WP_011864189.1 or WP_011866759.1

4. Inorganic diphosphatase, EC 3.6.1.1
   H2O + Diphosphate => H+ + 2 Phosphate  (cytosol)
   Genes: WP_011865012.1 or WP_011865773.1 or WP_011866874.1

5. Inorganic triphosphatase, EC 3.6.1.25
   H2O + Inorganic triphosphate => H+ + Phosphate + Diphosphate  (cytosol)
   Genes: WP_011865012.1 or WP_011866874.1

6. Phosphoenolpyruvate carboxylase, EC 4.1.1.31
   CO2 + H2O + Phosphoenolpyruvate => H+ + Oxaloacetate + Phosphate  (cytosol)
   Genes: WP_011864007.1

7. Phosphoenolpyruvate carboxykinase, EC 4.1.1.49
   ATP + Oxaloacetate => ADP + CO2 + Phosphoenolpyruvate  (cytosol)
   Genes: WP_011867417.1

Subsystem: Anaplerotic Reactions